SRR9205562.asm1 (Gibbons-Lab/2021_microbiome_course_data): Alternate Carbon and Nitrogen source, Amines and Polyamines Metabolism
Organism: an organism or community that the file does not name
8 reactions and 2 genes.
The model file names no subsystems; reactions are grouped by the subsystem or pathway that their identifiers have in BiGG, VMH, KEGG or MetaCyc, so a group may be only a fragment of its pathway.

reaction | equation | compartment | EC | gene rule | PMID
CHOLINE-SULFATASE-RXN | Choline sulfate + H2O -> Choline + H+ + Sulfate | cytosol | 3.1.6.6 | k141_58_228 | -
Carnitine 3 dehydrogenase | L-Carnitine + NAD+ -> 3 dehydrocarnitine + H+ + NADH | cytosol | - | - | -
3 oxoacid CoA transferase  Succinyl CoA dehydrocarnitine | 3 dehydrocarnitine + Succinyl-CoA -> 3 dehydrocarnitine coenzyme A + Succinate | cytosol | - | - | -
Glycine betaine CoA C acetyltransferase | CoA + 3 dehydrocarnitine coenzyme A <-> Acetyl-CoA + Glycine betaine coenzyme A | cytosol | - | - | -
Glycine betaine CoA thioesterase | Glycine betaine coenzyme A + H2O -> CoA + Glycine betaine + H+ | cytosol | - | - | -
Glycine betaine demethylase | Glycine betaine + H2O + O2 -> N,N-Dimethylglycine + Formaldehyde + Hydrogen peroxide | cytosol | - | - | -
Dimethylglycine dehydrogenase | N,N-Dimethylglycine + H2O + NAD+ <-> Formaldehyde + H+ + NADH + Sarcosine | cytosol | - | - | -
Sarcosine oxidase  tetrahydrofolate dependent | O2 + Sarcosine + 5,6,7,8-Tetrahydrofolate -> Glycine + Hydrogen peroxide + 5,10-Methylenetetrahydrofolate | cytosol | - | k141_11_227 | -

Genes: k141_58_228, k141_11_227